Biosynthesis of unsaturated fatty acids in an organism or community that the file does not name
Subsystem of Model Exported from COBRA Toolbox (ashi198/GSMM_internship), a genome-scale metabolic model of an organism or community that the file does not name. It holds 4 reactions and 6 genes.

1. palmitoyl-CoA hydrolase
   H2O + Palmitoyl-CoA ⇌ CoA + Hexadecanoic acid  (unknownCompartment1)
   Genes: WP_017111997.1 or WP_029405291.1 or WP_017061510.1
   Note: Included by getKEGGModelForOrganism (using HMMs)

2. steroyl-CoA,hydrogen-donor:oxygen oxidoreductase
   Oxygen + 2 H+ + Stearoyl-CoA + 2 Ferrocytochrome b5 → 2 H2O + Oleoyl-CoA + 2 Ferricytochrome b5  (unknownCompartment1)
   Genes: WP_102299957.1
   Note: Included by getKEGGModelForOrganism (using HMMs)

3. R12048
   NADPH + Oxygen + H+ + Stearoyl-CoA → 2 H2O + NADP+ + Oleoyl-CoA  (unknownCompartment1)
   Genes: WP_102296463.1 or WP_102300377.1
   Note: Included by getKEGGModelForOrganism (using HMMs)

4. palmitoyl-CoA,ferrocytochrome-b5:oxygen oxidoreductase (9,10-dehydrogenating)
   Oxygen + 2 H+ + Palmitoyl-CoA + 2 Ferrocytochrome b5 → 2 H2O + 2 Ferricytochrome b5 + Palmitoleoyl-CoA  (unknownCompartment1)
   Genes: WP_102299957.1
   Note: Included by getKEGGModelForOrganism (using HMMs)

Genes: WP_017111997.1, WP_029405291.1, WP_017061510.1, WP_102299957.1, WP_102296463.1, WP_102300377.1